output_orthofinder_from_sf301 (PaulineGHG/aucomana): purine deoxyribonucleosides degradation I
Organism: an organism or community that the file does not name
4 reactions and 2 genes.

1. adenosine deaminase
   H+ + H2O + 2'-deoxyadenosine → ammonium + 2'-deoxyinosine  (cytosol)
   Genes: EcHS_A1698

2. purine-nucleoside phosphorylase
   2'-deoxyinosine + phosphate ⇌ hypoxanthine + 2-deoxy-α-D-ribose 1-phosphate  (cytosol)
   Genes: EcHS_A4619

3. purine-nucleoside phosphorylase
   2'-deoxyadenosine + phosphate ⇌ adenine + 2-deoxy-α-D-ribose 1-phosphate  (cytosol)
   Genes: EcHS_A4619

4. purine-nucleoside phosphorylase
   2'-deoxyguanosine + phosphate ⇌ guanine + 2-deoxy-α-D-ribose 1-phosphate  (cytosol)
   Genes: EcHS_A4619